One subsystem of AGORA2 Salmonella enterica subsp enterica serovar Agona str 62 H 72, a genome-scale metabolic model of Salmonella enterica subsp enterica serovar Agona str 62 H 72, version 2.01: 131 reactions and 11 genes.

reaction | equation | compartment | EC | gene rule | PMID
2-methylpropionyl-ACPmalonyl-[acyl-carrier-protein] C-acyltransferase (decarboxylating) | 2-methylpropionyl-ACP,isobutyryl-ACP + proton + Malonyl-[acyl-carrier protein] → 4-methyl-3-oxo-pentanoyl-ACP + acyl carrier protein + Carbon dioxide | cytosol | 2.3.1.41 | SA62_RS19285 and SA62_RS19305 | -
4-methyl-3-oxo-pentanoyl-ACPNADP+ oxidoreductase | 4-methyl-3-oxo-pentanoyl-ACP + proton + Nicotinamide adenine dinucleotide phosphate - reduced ⇌ 4-methyl-3-hydroxy-pentanoyl-ACP + Nicotinamide adenine dinucleotide phosphate | cytosol | 1.1.1.100 | SA62_RS19295 | -
3-methylbutanoyl-ACPmalonyl-[acyl-carrier-protein] C-acyltransferase (decarboxylating) | 3-methylbutanoyl-ACP,isovaleryl-ACP + proton + Malonyl-[acyl-carrier protein] → 5-methyl-3-oxo-hexanoyl-ACP + acyl carrier protein + Carbon dioxide | cytosol | 2.3.1.41 | SA62_RS19285 and SA62_RS19305 | -
5-methyl-3-oxo-hexanoyl-ACPNADP+ oxidoreductase | 5-methyl-3-oxo-hexanoyl-ACP + proton + Nicotinamide adenine dinucleotide phosphate - reduced ⇌ 5-methyl-3-hydroxy-hexanoyl-ACP + Nicotinamide adenine dinucleotide phosphate | cytosol | 1.1.1.100 | SA62_RS19295 | -
5-methyl-3-hydroxy-hexanoyl-ACP hydro-lyase | 5-methyl-3-hydroxy-hexanoyl-ACP → 5-methyl-trans-hex-2-enoyl-ACP + Water | cytosol | 4.2.1.59 | - | -
5-methyl-trans-hex-2-enoyl-ACPNAD+ oxidoreductase (A-specific) | 5-methyl-trans-hex-2-enoyl-ACP + proton + Nicotinamide adenine dinucleotide - reduced → 5-methyl-hexanoyl-ACP + Nicotinamide adenine dinucleotide | cytosol | 1.3.1.9 | SA62_RS16745 | -
5-methyl-hexanoyl-ACPmalonyl-[acyl-carrier-protein] C-acyltransferase (decarboxylating) | 5-methyl-hexanoyl-ACP + proton + Malonyl-[acyl-carrier protein] → 7-methyl-3-oxo-octanoyl-ACP + acyl carrier protein + Carbon dioxide | cytosol | 2.3.1.41 | SA62_RS19305 and SA62_RS19285 | -
7-methyl-3-oxo-octanoyl-ACPNADP+ oxidoreductase | 7-methyl-3-oxo-octanoyl-ACP + proton + Nicotinamide adenine dinucleotide phosphate - reduced ⇌ 7-methyl-3-hydroxy-octanoyl-ACP + Nicotinamide adenine dinucleotide phosphate | cytosol | 1.1.1.100 | SA62_RS19295 | -
7-methyl-3-hydroxy-octanoyl-ACP hydro-lyase | 7-methyl-3-hydroxy-octanoyl-ACP → 7-methyl-trans-oct-2-enoyl-ACP + Water | cytosol | 4.2.1.59 | - | -
7-methyl-trans-oct-2-enoyl-ACPNAD+ oxidoreductase (A-specific) | 7-methyl-trans-oct-2-enoyl-ACP + proton + Nicotinamide adenine dinucleotide - reduced → 7-methyl-octanoyl-ACP + Nicotinamide adenine dinucleotide | cytosol | 1.3.1.9 | SA62_RS16745 | -
7-methyl-octanoyl-ACPmalonyl-[acyl-carrier-protein] C-acyltransferase (decarboxylating) | 7-methyl-octanoyl-ACP + proton + Malonyl-[acyl-carrier protein] → 9-methyl-3-oxo-decanoyl-ACP + acyl carrier protein + Carbon dioxide | cytosol | 2.3.1.41 | SA62_RS19285 and SA62_RS19305 | -
9-methyl-3-oxo-decanoyl-ACPNADP+ oxidoreductase | 9-methyl-3-oxo-decanoyl-ACP + proton + Nicotinamide adenine dinucleotide phosphate - reduced ⇌ 9-methyl-3-hydroxy-decanoyl-ACP + Nicotinamide adenine dinucleotide phosphate | cytosol | 1.1.1.100 | SA62_RS19295 | -
9-methyl-3-hydroxy-decanoyl-ACP hydro-lyase | 9-methyl-3-hydroxy-decanoyl-ACP → 9-methyl-trans-dec-2-enoyl-ACP + Water | cytosol | 4.2.1.59 | - | -
9-methyl-trans-dec-2-enoyl-ACPNAD+ oxidoreductase (A-specific) | 9-methyl-trans-dec-2-enoyl-ACP + proton + Nicotinamide adenine dinucleotide - reduced → 9-methyl-decanoyl-ACP + Nicotinamide adenine dinucleotide | cytosol | 1.3.1.9 | SA62_RS16745 | -
9-methyl-decanoyl-ACPmalonyl-[acyl-carrier-protein] C-acyltransferase (decarboxylating) | 9-methyl-decanoyl-ACP + proton + Malonyl-[acyl-carrier protein] → 11-methyl-3-oxo-dodecanoyl-ACP + acyl carrier protein + Carbon dioxide | cytosol | 2.3.1.41 | SA62_RS19285 and SA62_RS19305 | -
11-methyl-3-oxo-dodecanoyl-ACPNADP+ oxidoreductase | 11-methyl-3-oxo-dodecanoyl-ACP + proton + Nicotinamide adenine dinucleotide phosphate - reduced ⇌ 11-methyl-3-hydroxy-dodecanoyl-ACP + Nicotinamide adenine dinucleotide phosphate | cytosol | 1.1.1.100 | SA62_RS19295 | -
11-methyl-3-hydroxy-dodecanoyl-ACP hydro-lyase | 11-methyl-3-hydroxy-dodecanoyl-ACP → 11-methyl-trans-dodec-2-enoyl-ACP + Water | cytosol | 4.2.1.59 | - | -
11-methyl-trans-dodec-2-enoyl-ACPNAD+ oxidoreductase (A-specific) | 11-methyl-trans-dodec-2-enoyl-ACP + proton + Nicotinamide adenine dinucleotide - reduced → 11-methyl-dodecanoyl-ACP + Nicotinamide adenine dinucleotide | cytosol | 1.3.1.9 | SA62_RS16745 | -
11-methyl-dodecanoyl-ACPmalonyl-[acyl-carrier-protein] C-acyltransferase (decarboxylating) | 11-methyl-dodecanoyl-ACP + proton + Malonyl-[acyl-carrier protein] → 13-methyl-3-oxo-tetra-decanoyl-ACP + acyl carrier protein + Carbon dioxide | cytosol | 2.3.1.41 | SA62_RS19285 and SA62_RS19305 | -
13-methyl-3-oxo-tetra-decanoyl-ACPNADP+ oxidoreductase | 13-methyl-3-oxo-tetra-decanoyl-ACP + proton + Nicotinamide adenine dinucleotide phosphate - reduced ⇌ 13-methyl-3-hydroxy-tetra-decanoyl-ACP + Nicotinamide adenine dinucleotide phosphate | cytosol | 1.1.1.100 | SA62_RS19295 | -
13-methyl-3-hydroxy-tetra-decanoyl-ACP hydro-lyase | 13-methyl-3-hydroxy-tetra-decanoyl-ACP → 13-methyl-trans-tetra-dec-2-enoyl-ACP + Water | cytosol | 4.2.1.59 | - | -
13-methyl-trans-tetra-dec-2-enoyl-ACPNAD+ oxidoreductase (A-specific) | 13-methyl-trans-tetra-dec-2-enoyl-ACP + proton + Nicotinamide adenine dinucleotide - reduced → 13-methyl-tetra-decanoyl-ACP + Nicotinamide adenine dinucleotide | cytosol | 1.3.1.9 | SA62_RS16745 | -
13-methyl-tetra-decanoyl-ACPmalonyl-[acyl-carrier-protein] C-acyltransferase (decarboxylating) | 13-methyl-tetra-decanoyl-ACP + proton + Malonyl-[acyl-carrier protein] → 15-methyl-3-oxo-hexa-decanoyl-ACP + acyl carrier protein + Carbon dioxide | cytosol | 2.3.1.41 | SA62_RS19305 and SA62_RS19285 | -
15-methyl-3-oxo-hexa-decanoyl-ACPNADP+ oxidoreductase | 15-methyl-3-oxo-hexa-decanoyl-ACP + proton + Nicotinamide adenine dinucleotide phosphate - reduced ⇌ 15-methyl-3-hydroxy-hexa-decanoyl-ACP + Nicotinamide adenine dinucleotide phosphate | cytosol | 1.1.1.100 | SA62_RS19295 | -
15-methyl-3-hydroxy-hexa-decanoyl-ACP hydro-lyase | 15-methyl-3-hydroxy-hexa-decanoyl-ACP → 15-methyl-trans-hexa-dec-2-enoyl-ACP + Water | cytosol | 4.2.1.59 | - | -
15-methyl-trans-hexa-dec-2-enoyl-ACPNAD+ oxidoreductase (A-specific) | 15-methyl-trans-hexa-dec-2-enoyl-ACP + proton + Nicotinamide adenine dinucleotide - reduced → 15-methyl-hexa-decanoyl-ACP + Nicotinamide adenine dinucleotide | cytosol | 1.3.1.9 | SA62_RS16745 | -
4-methyl-3-oxo-hexanoyl-ACPmalonyl-[acyl-carrier-protein] C-acyltransferase (decarboxylating) | 2-methylbutanoyl-ACP,2-methylbutyryl-ACP + proton + Malonyl-[acyl-carrier protein] → 4-methyl-3-oxo-hexanoyl-ACP + acyl carrier protein + Carbon dioxide | cytosol | 2.3.1.41 | SA62_RS19305 and SA62_RS19285 | -
4-methyl-3-oxo-hexanoyl-ACPNADP+ oxidoreductase | 4-methyl-3-oxo-hexanoyl-ACP + proton + Nicotinamide adenine dinucleotide phosphate - reduced ⇌ 4-methyl-3-hydroxy-hexanoyl-ACP + Nicotinamide adenine dinucleotide phosphate | cytosol | 1.1.1.100 | SA62_RS19295 | -
4-methyl-3-hydroxy-hexanoyl-ACP hydro-lyase | 4-methyl-3-hydroxy-hexanoyl-ACP → 4-methyl-trans-hex-2-enoyl-ACP + Water | cytosol | 4.2.1.59 | - | -
4-methyl-trans-hex-2-enoyl-ACPNAD+ oxidoreductase (A-specific) | 4-methyl-trans-hex-2-enoyl-ACP + proton + Nicotinamide adenine dinucleotide - reduced → 4-methyl-hexanoyl-ACP + Nicotinamide adenine dinucleotide | cytosol | 1.3.1.9 | SA62_RS16745 | -
4-methyl-hexanoyl-ACPmalonyl-[acyl-carrier-protein] C-acyltransferase (decarboxylating) | 4-methyl-hexanoyl-ACP + proton + Malonyl-[acyl-carrier protein] → 6-methyl-3-oxo-octanoyl-ACP + acyl carrier protein + Carbon dioxide | cytosol | 2.3.1.41 | SA62_RS19305 and SA62_RS19285 | -
6-methyl-3-oxo-octanoyl-ACPNADP+ oxidoreductase | 6-methyl-3-oxo-octanoyl-ACP + proton + Nicotinamide adenine dinucleotide phosphate - reduced ⇌ 6-methyl-3-hydroxy-octanoyl-ACP + Nicotinamide adenine dinucleotide phosphate | cytosol | 1.1.1.100 | SA62_RS19295 | -
6-methyl-3-hydroxy-octanoyl-ACP hydro-lyase | 6-methyl-3-hydroxy-octanoyl-ACP → 6-methyl-trans-oct-2-enoyl-ACP + Water | cytosol | 4.2.1.59 | - | -
6-methyl-trans-oct-2-enoyl-ACPNAD+ oxidoreductase (A-specific) | 6-methyl-trans-oct-2-enoyl-ACP + proton + Nicotinamide adenine dinucleotide - reduced → 6-methyl-octanoyl-ACP + Nicotinamide adenine dinucleotide | cytosol | 1.3.1.9 | SA62_RS16745 | -
6-methyl-octanoyl-ACPmalonyl-[acyl-carrier-protein] C-acyltransferase (decarboxylating) | 6-methyl-octanoyl-ACP + proton + Malonyl-[acyl-carrier protein] → 8-methyl-3-oxo-decanoyl-ACP + acyl carrier protein + Carbon dioxide | cytosol | 2.3.1.41 | SA62_RS19285 and SA62_RS19305 | -
8-methyl-3-oxo-decanoyl-ACPNADP+ oxidoreductase | 8-methyl-3-oxo-decanoyl-ACP + proton + Nicotinamide adenine dinucleotide phosphate - reduced ⇌ 8-methyl-3-hydroxy-decanoyl-ACP + Nicotinamide adenine dinucleotide phosphate | cytosol | 1.1.1.100 | SA62_RS19295 | -
8-methyl-3-hydroxy-decanoyl-ACP hydro-lyase | 8-methyl-3-hydroxy-decanoyl-ACP → 8-methyl-trans-dec-2-enoyl-ACP + Water | cytosol | 4.2.1.59 | - | -
8-methyl-trans-dec-2-enoyl-ACPNAD+ oxidoreductase (A-specific) | 8-methyl-trans-dec-2-enoyl-ACP + proton + Nicotinamide adenine dinucleotide - reduced → 8-methyl-decanoyl-ACP + Nicotinamide adenine dinucleotide | cytosol | 1.3.1.9 | SA62_RS16745 | -
8-methyl-decanoyl-ACPmalonyl-[acyl-carrier-protein] C-acyltransferase (decarboxylating) | 8-methyl-decanoyl-ACP + proton + Malonyl-[acyl-carrier protein] → 10-methyl-3-oxo-dodecanoyl-ACP + acyl carrier protein + Carbon dioxide | cytosol | 2.3.1.41 | SA62_RS19305 and SA62_RS19285 | -
10-methyl-3-oxo-dodecanoyl-ACPNADP+ oxidoreductase | 10-methyl-3-oxo-dodecanoyl-ACP + proton + Nicotinamide adenine dinucleotide phosphate - reduced ⇌ 10-methyl-3-hydroxy-dodecanoyl-ACP + Nicotinamide adenine dinucleotide phosphate | cytosol | 1.1.1.100 | SA62_RS19295 | -
10-methyl-3-hydroxy-dodecanoyl-ACP hydro-lyase | 10-methyl-3-hydroxy-dodecanoyl-ACP → 10-methyl-trans-dodec-2-enoyl-ACP + Water | cytosol | 4.2.1.59 | - | -
10-methyl-trans-dodec-2-enoyl-ACPNAD+ oxidoreductase (A-specific) | 10-methyl-trans-dodec-2-enoyl-ACP + proton + Nicotinamide adenine dinucleotide - reduced → 10-methyl-dodecanoyl-ACP + Nicotinamide adenine dinucleotide | cytosol | 1.3.1.9 | SA62_RS16745 | -
10-methyl-dodecanoyl-ACPmalonyl-[acyl-carrier-protein] C-acyltransferase (decarboxylating) | 10-methyl-dodecanoyl-ACP + proton + Malonyl-[acyl-carrier protein] → 12-methyl-3-oxo-tetra-decanoyl-ACP + acyl carrier protein + Carbon dioxide | cytosol | 2.3.1.41 | SA62_RS19305 and SA62_RS19285 | -
12-methyl-3-oxo-tetra-decanoyl-ACPNADP+ oxidoreductase | 12-methyl-3-oxo-tetra-decanoyl-ACP + proton + Nicotinamide adenine dinucleotide phosphate - reduced ⇌ 12-methyl-3-hydroxy-tetra-decanoyl-ACP + Nicotinamide adenine dinucleotide phosphate | cytosol | 1.1.1.100 | SA62_RS19295 | -
12-methyl-3-hydroxy-tetra-decanoyl-ACP hydro-lyase | 12-methyl-3-hydroxy-tetra-decanoyl-ACP → 12-methyl-trans-tetra-dec-2-enoyl-ACP + Water | cytosol | 4.2.1.59 | - | -
12-methyl-trans-tetra-dec-2-enoyl-ACPNAD+ oxidoreductase (A-specific) | 12-methyl-trans-tetra-dec-2-enoyl-ACP + proton + Nicotinamide adenine dinucleotide - reduced → 12-methyl-tetra-decanoyl-ACP + Nicotinamide adenine dinucleotide | cytosol | 1.3.1.9 | SA62_RS16745 | -
12-methyl-tetra-decanoyl-ACPmalonyl-[acyl-carrier-protein] C-acyltransferase (decarboxylating) | 12-methyl-tetra-decanoyl-ACP + proton + Malonyl-[acyl-carrier protein] → 14-methyl-3-oxo-hexa-decanoyl-ACP + acyl carrier protein + Carbon dioxide | cytosol | 2.3.1.41 | SA62_RS19285 and SA62_RS19305 | -
14-methyl-3-oxo-hexa-decanoyl-ACPNADP+ oxidoreductase | 14-methyl-3-oxo-hexa-decanoyl-ACP + proton + Nicotinamide adenine dinucleotide phosphate - reduced ⇌ 14-methyl-3-hydroxy-hexa-decanoyl-ACP + Nicotinamide adenine dinucleotide phosphate | cytosol | 1.1.1.100 | SA62_RS19295 | -
14-methyl-3-hydroxy-hexa-decanoyl-ACP hydro-lyase | 14-methyl-3-hydroxy-hexa-decanoyl-ACP → 14-methyl-trans-hexa-dec-2-enoyl-ACP + Water | cytosol | 4.2.1.59 | - | -
14-methyl-trans-hexa-dec-2-enoyl-ACPNAD+ oxidoreductase (A-specific) | 14-methyl-trans-hexa-dec-2-enoyl-ACP + proton + Nicotinamide adenine dinucleotide - reduced → 14-methyl-hexa-decanoyl-ACP + Nicotinamide adenine dinucleotide | cytosol | 1.3.1.9 | SA62_RS16745 | -
10-methyl-trans-undec-2-enoyl-ACPNAD+ oxidoreductase (A-specific) | 10-methyl-trans-undec-2-enoyl-ACP + proton + Nicotinamide adenine dinucleotide - reduced → 10-methyl-undecanoyl-ACP + Nicotinamide adenine dinucleotide | cytosol | 1.3.1.9 | SA62_RS16745 | -
10-methyl-undecanoyl-ACPmalonyl-[acyl-carrier-protein] C-acyltransferase (decarboxylating) | 10-methyl-undecanoyl-ACP + proton + Malonyl-[acyl-carrier protein] → 12-methyl-3-oxo-tridecanoyl-ACP + acyl carrier protein + Carbon dioxide | cytosol | 2.3.1.41 | SA62_RS19305 and SA62_RS19285 | -
12-methyl-3-oxo-tridecanoyl-ACPNADP+ oxidoreductase | 12-methyl-3-oxo-tridecanoyl-ACP + proton + Nicotinamide adenine dinucleotide phosphate - reduced ⇌ 12-methyl-3-hydroxy-tridecanoyl-ACP + Nicotinamide adenine dinucleotide phosphate | cytosol | 1.1.1.100 | SA62_RS19295 | -
12-methyl-trans-tridec-2-enoyl-ACPNAD+ oxidoreductase (A-specific) | 12-methyl-trans-tridec-2-enoyl-ACP + proton + Nicotinamide adenine dinucleotide - reduced → 12-methyl-tridecanoyl-ACP + Nicotinamide adenine dinucleotide | cytosol | 1.3.1.9 | SA62_RS16745 | -
12-methyl-tridecanoyl-ACPmalonyl-[acyl-carrier-protein] C-acyltransferase (decarboxylating) | 12-methyl-tridecanoyl-ACP + proton + Malonyl-[acyl-carrier protein] → 14-methyl-3-oxo-pentadecanoyl-ACP + acyl carrier protein + Carbon dioxide | cytosol | 2.3.1.41 | SA62_RS19305 and SA62_RS19285 | -
14-methyl-3-oxo-pentadecanoyl-ACPNADP+ oxidoreductase | 14-methyl-3-oxo-pentadecanoyl-ACP + proton + Nicotinamide adenine dinucleotide phosphate - reduced ⇌ 14-methyl-3-hydroxy-pentadecanoyl-ACP + Nicotinamide adenine dinucleotide phosphate | cytosol | 1.1.1.100 | SA62_RS19295 | -
14-methyl-trans-pentadec-2-enoyl-ACPNAD+ oxidoreductase (A-specific) | 14-methyl-trans-pentadec-2-enoyl-ACP + proton + Nicotinamide adenine dinucleotide - reduced → 14-methyl-pentadecanoyl-ACP + Nicotinamide adenine dinucleotide | cytosol | 1.3.1.9 | SA62_RS16745 | -
4-methyl-trans-pent-2-enoyl-ACPNAD+ oxidoreductase (A-specific) | 4-methyl-trans-pent-2-enoyl-ACP + proton + Nicotinamide adenine dinucleotide - reduced → 4-methyl-pentanoyl-ACP + Nicotinamide adenine dinucleotide | cytosol | 1.3.1.9 | SA62_RS16745 | -
4-methyl-pentanoyl-ACPmalonyl-[acyl-carrier-protein] C-acyltransferase (decarboxylating) | 4-methyl-pentanoyl-ACP + proton + Malonyl-[acyl-carrier protein] → 6-methyl-3-oxo-heptanoyl-ACP + acyl carrier protein + Carbon dioxide | cytosol | 2.3.1.41 | SA62_RS19305 and SA62_RS19285 | -
6-methyl-3-oxo-heptanoyl-ACPNADP+ oxidoreductase | 6-methyl-3-oxo-heptanoyl-ACP + proton + Nicotinamide adenine dinucleotide phosphate - reduced ⇌ 6-methyl-3-hydroxy-heptanoyl-ACP + Nicotinamide adenine dinucleotide phosphate | cytosol | 1.1.1.100 | SA62_RS19295 | -
6-methyl-trans-hept-2-enoyl-ACPNAD+ oxidoreductase (A-specific) | 6-methyl-trans-hept-2-enoyl-ACP + proton + Nicotinamide adenine dinucleotide - reduced → 6-methyl-heptanoyl-ACP + Nicotinamide adenine dinucleotide | cytosol | 1.3.1.9 | SA62_RS16745 | -
6-methyl-heptanoyl-ACPmalonyl-[acyl-carrier-protein] C-acyltransferase (decarboxylating) | 6-methyl-heptanoyl-ACP + proton + Malonyl-[acyl-carrier protein] → 8-methyl-3-oxo-nonanoyl-ACP + acyl carrier protein + Carbon dioxide | cytosol | 2.3.1.41 | SA62_RS19305 and SA62_RS19285 | -
8-methyl-3-oxo-nonanoyl-ACPNADP+ oxidoreductase | 8-methyl-3-oxo-nonanoyl-ACP + proton + Nicotinamide adenine dinucleotide phosphate - reduced ⇌ 8-methyl-3-hydroxy-nonanoyl-ACP + Nicotinamide adenine dinucleotide phosphate | cytosol | 1.1.1.100 | SA62_RS19295 | -
8-methyl-trans-non-2-enoyl-ACPNAD+ oxidoreductase (A-specific) | 8-methyl-trans-non-2-enoyl-ACP + proton + Nicotinamide adenine dinucleotide - reduced → 8-methyl-nonanoyl-ACP + Nicotinamide adenine dinucleotide | cytosol | 1.3.1.9 | SA62_RS16745 | -
8-methyl-nonanoyl-ACPmalonyl-[acyl-carrier-protein] C-acyltransferase (decarboxylating) | 8-methyl-nonanoyl-ACP + proton + Malonyl-[acyl-carrier protein] → 10-methyl-3-oxo-undecanoyl-ACP + acyl carrier protein + Carbon dioxide | cytosol | 2.3.1.41 | SA62_RS19285 and SA62_RS19305 | -
10-methyl-3-oxo-undecanoyl-ACPNADP+ oxidoreductase | 10-methyl-3-oxo-undecanoyl-ACP + proton + Nicotinamide adenine dinucleotide phosphate - reduced ⇌ 10-methyl-3-hydroxy-undecanoyl-ACP + Nicotinamide adenine dinucleotide phosphate | cytosol | 1.1.1.100 | SA62_RS19295 | -
3-hydroxyacyl-CoA dehydratase (3-hydroxyisobutyryl-CoA) | 2-Methylprop-2-enoyl-CoA + Water → (S)-3-Hydroxyisobutyryl-CoA | cytosol | 4.2.1.17 | SA62_RS12815 or SA62_RS08240 | -
2-Methylprop-2-enoyl-CoA (2-Methylbut-2-enoyl-CoA) | 2-methylcrotonoyl-CoA(4-) + Water ⇌ (2S,3S)-3-hydroxy-2-methylbutanoyl-CoA(4-) | cytosol | 4.2.1.17 | SA62_RS08240 or SA62_RS12815 | -
3-hydroxyacyl-CoA dehydrogenase (2-Methylacetoacetyl-CoA) | (2S,3S)-3-hydroxy-2-methylbutanoyl-CoA(4-) + Nicotinamide adenine dinucleotide ⇌ 2-methylacetoacetyl-CoA(4-) + proton + Nicotinamide adenine dinucleotide - reduced | cytosol | 1.1.1.35 | (unknown gene and (SA62_RS12815 or SA62_RS08240)) or (SA62_RS08240 or SA62_RS12815) | -
Fatty-Acid- Coenzyme A Ligase (Tetradecanoate) | ATP + Coenzyme A + tetradecanoate (n-C14:0) → AMP + Diphosphate + Tetradecanoyl-CoA (n-C14:0CoA) | cytosol | 6.2.1.3 | SA62_RS14250 or WP_001532413.1 | -
C160 Fatty Acid Activation | ATP + Coenzyme A + Hexadecanoate (n-C16:0) → AMP + Palmitoyl-CoA (n-C16:0CoA) + Diphosphate | cytosol | 6.2.1.3 | WP_001532413.1 or SA62_RS14250 | -
Fatty-Acid- Coenzyme A Ligase (Hexadecenoate) | ATP + Coenzyme A + Hexadecenoate (n-C16:1) ⇌ AMP + Hexadecenoyl-CoA (n-C16:1CoA) + Diphosphate | cytosol | - | SA62_RS14250 or WP_001532413.1 | -
C180 Fatty Acid Activation | ATP + Coenzyme A + octadecanoate (n-C18:0) → AMP + Diphosphate + Stearoyl-CoA (n-C18:0CoA) | cytosol | 6.2.1.3 | WP_001532413.1 or SA62_RS14250 | -
C181 Fatty Acid Activation | ATP + Coenzyme A + octadecenoate (n-C18:1) → AMP + Octadecenoyl-CoA (n-C18:1CoA) + Diphosphate | cytosol | 6.2.1.3 | SA62_RS14250 or WP_001532413.1 | -
fatty-acid--CoA ligase (ANTEISO15) | ATP + Coenzyme A + Fatty acid (Anteiso-C15:0) ⇌ fa4coa,Anteiso-C15:0 CoA Anteisopentadecanoyl-CoA + AMP + Diphosphate | cytosol | 6.2.1.3 | SA62_RS14250 or WP_001532413.1 | -
fatty-acid--CoA ligase (ANTEISO17) | ATP + Coenzyme A + Fatty acid (Anteiso-C17:0) ⇌ fa12coa,Anteiso-C17:0 CoA Anteisoheptadecanoyl-CoA + AMP + Diphosphate | cytosol | 6.2.1.3 | WP_001532413.1 or SA62_RS14250 | -
fatty-acid--CoA ligase (ISO14) | ATP + Coenzyme A + Fatty acid (Iso-C14:0) ⇌ AMP + fa1coa,Iso-C14:0 CoA Isotetradecanoyl-CoA + Diphosphate | cytosol | 6.2.1.3 | SA62_RS14250 or WP_001532413.1 | -
fatty-acid--CoA ligase (ISO15) | ATP + Coenzyme A + Fatty acid (Iso-C15:0) ⇌ AMP + fa3coa,Iso-C15:0 CoA Isopentadecanoyl-CoA + Diphosphate | cytosol | 6.2.1.3 | SA62_RS14250 or WP_001532413.1 | -
fatty-acid--CoA ligase (ISO16) | ATP + Coenzyme A + Fatty acid (iso-C16:0) ⇌ AMP + fa6coa,Iso-C16:0 CoA Isohexadecanoyl-CoA + Diphosphate | cytosol | 6.2.1.3 | WP_001532413.1 or SA62_RS14250 | -
fatty-acid--CoA ligase (ISO17) | ATP + Coenzyme A + Fatty acid (Iso-C17:0) ⇌ AMP + fa11coa, Iso-C17:0 CoA Isoheptadecanoyl-CoA + Diphosphate | cytosol | 6.2.1.3 | WP_001532413.1 or SA62_RS14250 | -
3-hydroxyacyl-CoA dehydrogenase (acetoacetyl-CoA) | Acetoacetyl-CoA + proton + Nicotinamide adenine dinucleotide - reduced ⇌ (S)-3-hydroxybutanoyl-CoA(4-) + Nicotinamide adenine dinucleotide | cytosol | 1.1.1.35 | (unknown gene and (SA62_RS08240 or SA62_RS12815)) or (SA62_RS12815 or SA62_RS08240) | -
3-hydroxyacyl-CoA dehydratase (3-hydroxybutanoyl-CoA) | (S)-3-hydroxybutanoyl-CoA(4-) ⇌ crotonoyl-CoA(4-) + Water | cytosol | 4.2.1.17 | SA62_RS12815 or SA62_RS08240 | -
3-hydroxyacyl-CoA dehydrogenase (3-oxohexanoyl-CoA) | 3-Oxohexanoyl-CoA + proton + Nicotinamide adenine dinucleotide - reduced ⇌ (S)-3-Hydroxyhexanoyl-CoA + Nicotinamide adenine dinucleotide | cytosol | 1.1.1.35 | (unknown gene and (SA62_RS08240 or SA62_RS12815)) or (SA62_RS08240 or SA62_RS12815) | -
3-hydroxyacyl-CoA dehydrogenase (3-oxooctanoyl-CoA) | 3-Oxooctanoyl-CoA + proton + Nicotinamide adenine dinucleotide - reduced ⇌ (S)-3-Hydroxyoctanoyl-CoA + Nicotinamide adenine dinucleotide | cytosol | 1.1.1.35 | (unknown gene and (SA62_RS12815 or SA62_RS08240)) or (SA62_RS08240 or SA62_RS12815) | -
3-hydroxyacyl-CoA dehydratase (3-hydroxyoctanoyl-CoA) | (S)-3-Hydroxyoctanoyl-CoA ⇌ Water + trans-Oct-2-enoyl-CoA | cytosol | 4.2.1.17 | SA62_RS08240 or SA62_RS12815 | -
3-hydroxyacyl-CoA dehydrogenase (3-oxodecanoyl-CoA) | 3-Oxodecanoyl-CoA + proton + Nicotinamide adenine dinucleotide - reduced ⇌ (S)-3-Hydroxydecanoyl-CoA + Nicotinamide adenine dinucleotide | cytosol | 1.1.1.35 | ((SA62_RS12815 or SA62_RS08240) and unknown gene) or (SA62_RS08240 or SA62_RS12815) | -
3-hydroxyacyl-CoA dehydratase (3-hydroxydecanoyl-CoA) | (S)-3-Hydroxydecanoyl-CoA ⇌ trans-Dec-2-enoyl-CoA + Water | cytosol | 4.2.1.17 | SA62_RS08240 or SA62_RS12815 | -
3-hydroxyacyl-CoA dehydrogenase (3-oxododecanoyl-CoA) | 3-Oxododecanoyl-CoA + proton + Nicotinamide adenine dinucleotide - reduced ⇌ (S)-3-Hydroxydodecanoyl-CoA + Nicotinamide adenine dinucleotide | cytosol | 1.1.1.35 | ((SA62_RS08240 or SA62_RS12815) and unknown gene) or (SA62_RS08240 or SA62_RS12815) | -
3-hydroxyacyl-CoA dehydratase (3-hydroxydodecanoyl-CoA) | (S)-3-Hydroxydodecanoyl-CoA ⇌ trans-Dodec-2-enoyl-CoA + Water | cytosol | 4.2.1.17 | SA62_RS12815 or SA62_RS08240 | -
3-hydroxyacyl-CoA dehydrogenase (3-oxotetradecanoyl-CoA) | 3-Oxotetradecanoyl-CoA + proton + Nicotinamide adenine dinucleotide - reduced ⇌ (S)-3-Hydroxytetradecanoyl-CoA + Nicotinamide adenine dinucleotide | cytosol | 1.1.1.35 | ((SA62_RS12815 or SA62_RS08240) and unknown gene) or (SA62_RS08240 or SA62_RS12815) | -
3-hydroxyacyl-CoA dehydratase (3-hydroxytetradecanoyl-CoA) | (S)-3-Hydroxytetradecanoyl-CoA ⇌ Water + trans-Tetradec-2-enoyl-CoA | cytosol | 4.2.1.17 | SA62_RS12815 or SA62_RS08240 | -
3-hydroxyacyl-CoA dehydrogenase (3-oxohexadecanoyl-CoA) | 3-oxopalmitoyl-CoA(4-) + proton + Nicotinamide adenine dinucleotide - reduced ⇌ (S)-3-Hydroxyhexadecanoyl-CoA + Nicotinamide adenine dinucleotide | cytosol | 1.1.1.35 | ((SA62_RS12815 or SA62_RS08240) and unknown gene) or (SA62_RS08240 or SA62_RS12815) | -
3-hydroxyacyl-CoA dehydratase (3-hydroxyhexadecanoyl-CoA) | (S)-3-Hydroxyhexadecanoyl-CoA ⇌ Water + trans-Hexadec-2-enoyl-CoA | cytosol | 4.2.1.17 | SA62_RS08240 or SA62_RS12815 | -
3-hydroxyadipyl-CoA dehydrogenase (NADH) | (3S)-3-Hydroxyadipyl-CoA + Nicotinamide adenine dinucleotide → proton + Nicotinamide adenine dinucleotide - reduced + 3-Oxoadipyl-CoA | cytosol | 1.1.1.35 | ((SA62_RS12815 or SA62_RS08240) and unknown gene) or (SA62_RS08240 or SA62_RS12815) | -
beta-ketoacyl-ACP synthase | Acetyl-ACP + proton + Malonyl-[acyl-carrier protein] → acyl carrier protein + Acetoacetyl-ACP + Carbon dioxide | cytosol | 2.3.1.41 | (SA62_RS19305 and SA62_RS19285) or SA62_RS08290 | -
3-oxoacyl-[acyl-carrier-protein] reductase (n-C4:0) | Acetoacetyl-ACP + proton + Nicotinamide adenine dinucleotide phosphate - reduced ⇌ (3R)-3-Hydroxyacyl-[acyl-carrier protein] + Nicotinamide adenine dinucleotide phosphate | cytosol | 1.1.1.100 | SA62_RS19295 | -
3-hydroxyacyl-[acyl-carrier-protein] dehydratase (n-C4:0) | (3R)-3-Hydroxyacyl-[acyl-carrier protein] → But-2-enoyl-[acyl-carrier protein] + Water | cytosol | 4.2.1.59 | - | -
enoyl-[acyl-carrier-protein] reductase (NADH) (n-C4:0) | But-2-enoyl-[acyl-carrier protein] + proton + Nicotinamide adenine dinucleotide - reduced → Butyryl-ACP (n-C4:0ACP) + Nicotinamide adenine dinucleotide | cytosol | 1.3.1.9 | SA62_RS16745 | -
3-oxoacyl-[acyl-carrier-protein] synthase (n-C6:0) | Butyryl-ACP (n-C4:0ACP) + proton + Malonyl-[acyl-carrier protein] → 3-Oxohexanoyl-[acyl-carrier protein] + acyl carrier protein + Carbon dioxide | cytosol | 2.3.1.41 | (SA62_RS19285 and SA62_RS19305) or SA62_RS08290 | -
3-oxoacyl-[acyl-carrier-protein] reductase (n-C6:0) | 3-Oxohexanoyl-[acyl-carrier protein] + proton + Nicotinamide adenine dinucleotide phosphate - reduced ⇌ (R)-3-Hydroxyhexanoyl-[acyl-carrier protein] + Nicotinamide adenine dinucleotide phosphate | cytosol | 1.1.1.100 | SA62_RS19295 | -
3-hydroxyacyl-[acyl-carrier-protein] dehydratase (n-C6:0) | (R)-3-Hydroxyhexanoyl-[acyl-carrier protein] → Water + trans-Hex-2-enoyl-[acyl-carrier protein] | cytosol | 4.2.1.59 | - | -
enoyl-[acyl-carrier-protein] reductase (NADH) (n-C6:0) | proton + Nicotinamide adenine dinucleotide - reduced + trans-Hex-2-enoyl-[acyl-carrier protein] → Hexanoyl-ACP (n-C6:0ACP) + Nicotinamide adenine dinucleotide | cytosol | 1.3.1.9 | SA62_RS16745 | -
3-oxoacyl-[acyl-carrier-protein] synthase (n-C8:0) | proton + Hexanoyl-ACP (n-C6:0ACP) + Malonyl-[acyl-carrier protein] → 3-Oxooctanoyl-[acyl-carrier protein] + acyl carrier protein + Carbon dioxide | cytosol | 2.3.1.41 | (SA62_RS19285 and SA62_RS19305) or SA62_RS08290 | -
3-oxoacyl-[acyl-carrier-protein] reductase (n-C8:0) | 3-Oxooctanoyl-[acyl-carrier protein] + proton + Nicotinamide adenine dinucleotide phosphate - reduced ⇌ (R)-3-Hydroxyoctanoyl-[acyl-carrier protein] + Nicotinamide adenine dinucleotide phosphate | cytosol | 1.1.1.100 | SA62_RS19295 | -
3-hydroxyacyl-[acyl-carrier-protein] dehydratase (n-C8:0) | (R)-3-Hydroxyoctanoyl-[acyl-carrier protein] → Water + trans-Oct-2-enoyl-[acyl-carrier protein] | cytosol | 4.2.1.59 | - | -
enoyl-[acyl-carrier-protein] reductase (NADH) (n-C8:0) | proton + Nicotinamide adenine dinucleotide - reduced + trans-Oct-2-enoyl-[acyl-carrier protein] → Nicotinamide adenine dinucleotide + Octanoyl-ACP (n-C8:0ACP) | cytosol | 1.3.1.9 | SA62_RS16745 | -
3-oxoacyl-[acyl-carrier-protein] synthase (n-C10:0) | proton + Malonyl-[acyl-carrier protein] + Octanoyl-ACP (n-C8:0ACP) → 3-Oxodecanoyl-[acyl-carrier protein] + acyl carrier protein + Carbon dioxide | cytosol | 2.3.1.41 | (SA62_RS19305 and SA62_RS19285) or SA62_RS08290 | -
3-oxoacyl-[acyl-carrier-protein] reductase (n-C10:0) | 3-Oxodecanoyl-[acyl-carrier protein] + proton + Nicotinamide adenine dinucleotide phosphate - reduced ⇌ (R)-3-Hydroxydecanoyl-[acyl-carrier protein] + Nicotinamide adenine dinucleotide phosphate | cytosol | 1.1.1.100 | SA62_RS19295 | -
3-hydroxyacyl-[acyl-carrier-protein] dehydratase (n-C10:0) | (R)-3-Hydroxydecanoyl-[acyl-carrier protein] → Water + trans-Dec-2-enoyl-[acyl-carrier protein] | cytosol | 4.2.1.59 | - | -
enoyl-[acyl-carrier-protein] reductase (NADH) (n-C10:0) | proton + Nicotinamide adenine dinucleotide - reduced + trans-Dec-2-enoyl-[acyl-carrier protein] → Decanoyl-ACP (n-C10:0ACP) + Nicotinamide adenine dinucleotide | cytosol | 1.3.1.9 | SA62_RS16745 | -
3-oxoacyl-[acyl-carrier-protein] synthase (n-C12:0) | Decanoyl-ACP (n-C10:0ACP) + proton + Malonyl-[acyl-carrier protein] → 3-Oxododecanoyl-[acyl-carrier protein] + acyl carrier protein + Carbon dioxide | cytosol | 2.3.1.41 | (SA62_RS19305 and SA62_RS19285) or SA62_RS08290 | -
3-oxoacyl-[acyl-carrier-protein] reductase (n-C12:0) | 3-Oxododecanoyl-[acyl-carrier protein] + proton + Nicotinamide adenine dinucleotide phosphate - reduced ⇌ (R)-3-Hydroxydodecanoyl-[acyl-carrier protein] + Nicotinamide adenine dinucleotide phosphate | cytosol | 1.1.1.100 | SA62_RS19295 | -
3-hydroxyacyl-[acyl-carrier-protein] dehydratase (n-C12:0) | (R)-3-Hydroxydodecanoyl-[acyl-carrier protein] → Water + trans-Dodec-2-enoyl-[acyl-carrier protein] | cytosol | 4.2.1.59 | - | -
enoyl-[acyl-carrier-protein] reductase (NADH) (n-C12:0) | proton + Nicotinamide adenine dinucleotide - reduced + trans-Dodec-2-enoyl-[acyl-carrier protein] → Dodecanoyl-ACP (n-C12:0ACP) + Nicotinamide adenine dinucleotide | cytosol | 1.3.1.9 | SA62_RS16745 | -
3-oxoacyl-[acyl-carrier-protein] synthase (n-C14:0) | Dodecanoyl-ACP (n-C12:0ACP) + proton + Malonyl-[acyl-carrier protein] → 3-Oxotetradecanoyl-[acyl-carrier protein] + acyl carrier protein + Carbon dioxide | cytosol | 2.3.1.41 | (SA62_RS19305 and SA62_RS19285) or SA62_RS08290 | -
3-oxoacyl-[acyl-carrier-protein] reductase (n-C14:0) | 3-Oxotetradecanoyl-[acyl-carrier protein] + proton + Nicotinamide adenine dinucleotide phosphate - reduced ⇌ (R)-3-Hydroxytetradecanoyl-[acyl-carrier protein] + Nicotinamide adenine dinucleotide phosphate | cytosol | 1.1.1.100 | SA62_RS19295 | -
3-hydroxyacyl-[acyl-carrier-protein] dehydratase (n-C14:0) | (R)-3-Hydroxytetradecanoyl-[acyl-carrier protein] → Water + trans-Tetradec-2-enoyl-[acyl-carrier protein] | cytosol | 4.2.1.59 | - | -
enoyl-[acyl-carrier-protein] reductase (NADH) (n-C14:0) | proton + Nicotinamide adenine dinucleotide - reduced + trans-Tetradec-2-enoyl-[acyl-carrier protein] → Myristoyl-ACP (n-C14:0ACP) + Nicotinamide adenine dinucleotide | cytosol | 1.3.1.9 | SA62_RS16745 | -
3-oxoacyl-[acyl-carrier-protein] synthase (n-C16:0) | proton + Malonyl-[acyl-carrier protein] + Myristoyl-ACP (n-C14:0ACP) → 3-Oxohexadecanoyl-[acyl-carrier protein] + acyl carrier protein + Carbon dioxide | cytosol | 2.3.1.41 | (SA62_RS19305 and SA62_RS19285) or SA62_RS08290 | -
3-oxoacyl-[acyl-carrier-protein] reductase (n-C16:0) | 3-Oxohexadecanoyl-[acyl-carrier protein] + proton + Nicotinamide adenine dinucleotide phosphate - reduced ⇌ R-3-hydroxypalmitoyl-[acyl-carrier protein] + Nicotinamide adenine dinucleotide phosphate | cytosol | 1.1.1.100 | SA62_RS19295 | -
3-hydroxyacyl-[acyl-carrier-protein] dehydratase (n-C16:0) | R-3-hydroxypalmitoyl-[acyl-carrier protein] → Water + trans-Hexadec-2-enoyl-[acyl-carrier protein] | cytosol | 4.2.1.59 | - | -
enoyl-[acyl-carrier-protein] reductase (NADH) (n-C16:0) | proton + Nicotinamide adenine dinucleotide - reduced + trans-Hexadec-2-enoyl-[acyl-carrier protein] → Nicotinamide adenine dinucleotide + Palmitoyl-ACP (n-C16:0ACP) | cytosol | 1.3.1.9 | SA62_RS16745 | -
3-oxoacyl-[acyl-carrier-protein] synthase (n-C18:0) | proton + Malonyl-[acyl-carrier protein] + Palmitoyl-ACP (n-C16:0ACP) → 3-Oxooctadecanoyl-[acyl-carrier protein] + acyl carrier protein + Carbon dioxide | cytosol | 2.3.1.41 | SA62_RS19305 and SA62_RS19285 | -
3-oxoacyl-[acyl-carrier-protein] reductase (n-C18:0) | 3-Oxooctadecanoyl-[acyl-carrier protein] + proton + Nicotinamide adenine dinucleotide phosphate - reduced ⇌ (R)-3-Hydroxyoctadecanoyl-[acyl-carrier protein] + Nicotinamide adenine dinucleotide phosphate | cytosol | 1.1.1.100 | SA62_RS19295 | -
3-hydroxyacyl-[acyl-carrier-protein] dehydratase (n-C18:0) | (R)-3-Hydroxyoctadecanoyl-[acyl-carrier protein] → Water + trans-octadec-2-enoyl-[acyl-carrier protein] | cytosol | 4.2.1.59 | - | -
enoyl-[acyl-carrier-protein] reductase (NADH) (n-C18:0) | proton + Nicotinamide adenine dinucleotide - reduced + trans-octadec-2-enoyl-[acyl-carrier protein] → Nicotinamide adenine dinucleotide + Octadecanoyl-ACP (n-C18:0ACP) | cytosol | 1.3.1.9 | SA62_RS16745 | -
Palmitoyl Coenzyme A Hydrolase | docosanoylcoa + Water ⇌ Coenzyme A + Behenic acid + proton | cytosol | - | SA62_RS27625 or WP_000425488.1 | -
Palmitoyl Coenzyme A Hydrolase | Water + tetracosanoyl-CoA (n-C24:0CoA) ⇌ Coenzyme A + proton + lignocerate | cytosol | 3.1.2.2 | WP_000425488.1 or SA62_RS27625 | -
RE3237 | Water + nervonyl coenzyme A ⇌ Coenzyme A + proton + nervonate | cytosol | - | WP_000425488.1 or SA62_RS27625 | -
RE3238 | 11-cis-eicosenoyl-CoA + Water ⇌ Eicosenoic acid + Coenzyme A + proton | cytosol | - | WP_000425488.1 or SA62_RS27625 | -
RE3239 | cis-13-docosenoyl-CoA + Water ⇌ Coenzyme A + docosenoic acid (C22:1) + proton | cytosol | - | SA62_RS27625 or WP_000425488.1 | -

Genes: SA62_RS19295, SA62_RS19305, SA62_RS19285, SA62_RS08290, SA62_RS16745, SA62_RS12815, SA62_RS08240, SA62_RS14250, WP_001532413.1, SA62_RS27625, WP_000425488.1

Subsystem: Fatty acid synthesis